Nucleotide metabolism - Aquirufa antheringensis
KEGG pathway aanh01232
Organism: Aquirufa antheringensis (Prokaryotes > Bacteria > Bacteroidota > Aquirufa)
The steps and any description are KEGG's general ones. This genome's genes are matched to them by orthology.
Class: Pathway map

[Deoxyribonucleotide biosynthesis, ADP/GDP/CDP/UDP => dATP/dGTP/dCTP/dUTP (module M00053, complete in this genome)]
1. ADP => dADP. dADP + Thioredoxin disulfide + H2O <=> Thioredoxin + ADP (R02017, EC 1.17.4.1). Catalysed by ribonucleoside-diphosphate reductase alpha chain: G9X63_07815; ribonucleoside-diphosphate reductase beta chain: G9X63_07475.
2. dADP <=> dATP. ATP + dADP <=> ADP + dATP (R01137, EC 2.7.4.6). Catalysed by nucleoside-diphosphate kinase: G9X63_02425.
3. New starting compound: GDP => dGDP. dGDP + Thioredoxin disulfide + H2O <=> GDP + Thioredoxin (R02019, EC 1.17.4.1). Catalysed by ribonucleoside-diphosphate reductase alpha chain: G9X63_07815; ribonucleoside-diphosphate reductase beta chain: G9X63_07475.
4. dGDP <=> dGTP. ATP + dGDP <=> ADP + dGTP (R01857, EC 2.7.4.6). Catalysed by nucleoside-diphosphate kinase: G9X63_02425.
5. New starting compound: CDP => dCDP. dCDP + Thioredoxin disulfide + H2O <=> Thioredoxin + CDP (R02024, EC 1.17.4.1). Catalysed by ribonucleoside-diphosphate reductase alpha chain: G9X63_07815; ribonucleoside-diphosphate reductase beta chain: G9X63_07475.
6. dCDP <=> dCTP. ATP + dCDP <=> ADP + dCTP (R02326, EC 2.7.4.6). Catalysed by nucleoside-diphosphate kinase: G9X63_02425.
7. New starting compound: UDP <=> dUDP. dUDP + Thioredoxin disulfide + H2O <=> Thioredoxin + UDP (R02018, EC 1.17.4.1). Catalysed by ribonucleoside-diphosphate reductase alpha chain: G9X63_07815; ribonucleoside-diphosphate reductase beta chain: G9X63_07475.
8. dUDP <=> dUTP. ATP + dUDP <=> ADP + dUTP (R02331, EC 2.7.4.6). Catalysed by nucleoside-diphosphate kinase: G9X63_02425.

[Guanine ribonucleotide biosynthesis, IMP => GDP,GTP (module M00050, complete in this genome)]
1. IMP => Xanthosine 5'-phosphate. IMP + NAD+ + H2O <=> Xanthosine 5'-phosphate + NADH + H+ (R01130, EC 1.1.1.205). Catalysed by IMP dehydrogenase: guaB (G9X63_02505).
2. Xanthosine 5'-phosphate => GMP. ATP + Xanthosine 5'-phosphate + Ammonia <=> AMP + Diphosphate + GMP (R01230, EC 6.3.5.2). Catalysed by GMP synthase (glutamine-hydrolysing): guaA (G9X63_00495). Alternatively: ATP + Xanthosine 5'-phosphate + L-Glutamine + H2O <=> AMP + Diphosphate + GMP + L-Glutamate (R01231, EC 6.3.5.2). Catalysed by GMP synthase (glutamine-hydrolysing): guaA.
3. GMP <=> GDP. ATP + GMP <=> ADP + GDP (R00332, EC 2.7.4.8). Catalysed by guanylate kinase: gmk (G9X63_06455).
4. GDP <=> GTP. ATP + GDP <=> ADP + GTP (R00330, EC 2.7.4.6). Catalysed by nucleoside-diphosphate kinase: G9X63_02425.

[Pyrimidine ribonucleotide biosynthesis, UMP => UDP/UTP,CDP/CTP (module M00052, complete in this genome)]
1. UMP <=> UDP. ATP + UMP <=> ADP + UDP (R00158, EC 2.7.4.22). Catalysed by uridylate kinase: G9X63_07940.
2. UDP <=> UTP. ATP + UDP <=> ADP + UTP (R00156, EC 2.7.4.6). Catalysed by nucleoside-diphosphate kinase: G9X63_02425.
3. UTP => CTP. ATP + UTP + Ammonia <=> ADP + Orthophosphate + CTP (R00571, EC 6.3.4.2). Catalysed by CTP synthase: G9X63_10610. Alternatively: ATP + UTP + L-Glutamine + H2O <=> ADP + Orthophosphate + CTP + L-Glutamate (R00573, EC 6.3.4.2). Catalysed by CTP synthase: G9X63_10610.
4. CTP <=> CDP. ATP + CDP <=> ADP + CTP (R00570, EC 2.7.4.6). Catalysed by nucleoside-diphosphate kinase: G9X63_02425.

[Adenine ribonucleotide biosynthesis, IMP => ADP,ATP (module M00049, complete in this genome)]
1. IMP => N6-(1,2-Dicarboxyethyl)-AMP. GTP + IMP + L-Aspartate <=> GDP + Orthophosphate + N6-(1,2-Dicarboxyethyl)-AMP (R01135, EC 6.3.4.4). Catalysed by adenylosuccinate synthase: G9X63_02655.
2. N6-(1,2-Dicarboxyethyl)-AMP => AMP. N6-(1,2-Dicarboxyethyl)-AMP <=> Fumarate + AMP (R01083, EC 4.3.2.2). Catalysed by adenylosuccinate lyase: purB (G9X63_01225).
3. AMP <=> ADP. ATP + AMP <=> 2 ADP (R00127, EC 2.7.4.3). Catalysed by adenylate kinase: G9X63_07780.
4. ADP <=> ATP. ATP + NDP <=> ADP + Nucleoside triphosphate (R00331, EC 2.7.4.6). Catalysed by nucleoside-diphosphate kinase: G9X63_02425.

[Pyrimidine deoxyribonucleotide biosynthesis, UDP => dTTP (module M00938, partly present)]
1. UDP <=> dUDP. Reaction R02018 (G9X63_07815, G9X63_07475), as in step 7 of module M00053.
2. dUDP <=> dUTP. Reaction R02331 (G9X63_02425), as in step 8 of module M00053.
3. dUTP => dUMP. Reaction R02100. No gene is listed for this step.
4. dUMP => dTMP. dUMP + 5,10-Methylenetetrahydrofolate <=> Dihydrofolate + dTMP (R02101, EC 2.1.1.45). Catalysed by thymidylate synthase: G9X63_00435.
5. dTMP => dTDP. Reaction R02094. No gene is listed for this step.
6. dTDP <=> dTTP. ATP + dTDP <=> ADP + dTTP (R02093, EC 2.7.4.6). Catalysed by nucleoside-diphosphate kinase: G9X63_02425.

[Adenine ribonucleotide degradation, AMP => Urate (module M00958, partly present)]
1. AMP => IMP. Reaction R00181. No gene is listed for this step.
2. IMP => Inosine. IMP + H2O <=> Inosine + Orthophosphate (R01126, EC 3.1.3.5). Catalysed by 5'/3'-nucleotidase: surE (G9X63_09795).
3. From the substrate of step 1: AMP => Adenosine. AMP + H2O <=> Adenosine + Orthophosphate (R00183, EC 3.1.3.5). Catalysed by 5'/3'-nucleotidase: surE.
4. Adenosine => Inosine. Adenosine + H2O <=> Inosine + Ammonia (R01560, EC 3.5.4.4). Catalysed by purine-nucleoside/S-methyl-5'-thioadenosine phosphorylase / adenosine deaminase: pgeF (G9X63_07980).
5. Inosine <=> Hypoxanthine. Inosine + Orthophosphate <=> Hypoxanthine + alpha-D-Ribose 1-phosphate (R01863, EC 2.4.2.1). Catalysed by purine-nucleoside/S-methyl-5'-thioadenosine phosphorylase / adenosine deaminase: pgeF.
6. Hypoxanthine => Xanthine. Reaction R01768 or R01769. No gene is listed for this step.
7. Xanthine => Urate. Reaction R02103 or R02107. No gene is listed for this step.

[Guanine ribonucleotide degradation, GMP => Urate (module M00959, partly present)]
1. GMP => Guanosine. GMP + H2O <=> Guanosine + Orthophosphate (R01227, EC 3.1.3.5). Catalysed by 5'/3'-nucleotidase: surE.
2. Guanosine <=> Guanine. Guanosine + Orthophosphate <=> Guanine + alpha-D-Ribose 1-phosphate (R02147, EC 2.4.2.1). Catalysed by purine-nucleoside/S-methyl-5'-thioadenosine phosphorylase / adenosine deaminase: pgeF.
3. Guanine => Xanthine. Reaction R01676. No gene is listed for this step.
4. Xanthine => Urate. Reaction R02103 or R02107. No gene is listed for this step.

[Further reactions]
AMP => Adenine. AMP + H2O <=> Adenine + D-Ribose 5-phosphate (R00182, EC 3.2.2.4). Catalysed by AMP nucleosidase: G9X63_09110.
dGMP => Deoxyguanosine. dGMP + H2O <=> Deoxyguanosine + Orthophosphate (R01968, EC 3.1.3.5). Catalysed by 5'/3'-nucleotidase: surE.
dGMP <=> dGDP. ATP + dGMP <=> ADP + dGDP (R02090, EC 2.7.4.8). Catalysed by guanylate kinase: gmk.
Uracil => UMP. UMP + Diphosphate <=> Uracil + 5-Phospho-alpha-D-ribose 1-diphosphate (R00966, EC 2.4.2.9). Catalysed by pyrimidine operon attenuation protein / uracil phosphoribosyltransferase: G9X63_01510, pyrR (G9X63_09320).
UMP => Uridine. UMP + H2O <=> Uridine + Orthophosphate (R00963, EC 3.1.3.5). Catalysed by 5'/3'-nucleotidase: surE.
Uridine => UMP. ATP + Uridine <=> ADP + UMP (R00964, EC 2.7.1.48). Catalysed by uridine kinase: udk (G9X63_02685).
Uridine => UMP. GTP + Uridine <=> GDP + UMP (R00968, EC 2.7.1.48). Catalysed by uridine kinase: udk.
Uridine <=> Uracil. Uridine + Orthophosphate <=> Uracil + alpha-D-Ribose 1-phosphate (R01876, EC 2.4.2.3). Catalysed by uridine phosphorylase: G9X63_09785.
CMP => Cytidine. CMP + H2O <=> Cytidine + Orthophosphate (R00511, EC 3.1.3.5). Catalysed by 5'/3'-nucleotidase: surE.
Cytidine => CMP. ATP + Cytidine <=> ADP + CMP (R00513, EC 2.7.1.48). Catalysed by uridine kinase: udk.
CMP <=> CDP. ATP + CMP <=> ADP + CDP (R00512, EC 2.7.4.25). Catalysed by CMP/dCMP kinase: G9X63_08275.
Cytidine => CMP. GTP + Cytidine <=> GDP + CMP (R00517, EC 2.7.1.48). Catalysed by uridine kinase: udk.
dCMP => dUMP. dCMP + H2O <=> dUMP + Ammonia (R01663, EC 3.5.4.12). Catalysed by dCMP deaminase: G9X63_09560.
dUMP => Deoxyuridine. dUMP + H2O <=> Deoxyuridine + Orthophosphate (R02102, EC 3.1.3.5). Catalysed by 5'/3'-nucleotidase: surE.
Deoxyuridine => dUMP. ATP + Deoxyuridine <=> ADP + dUMP (R02099, EC 2.7.1.21). Catalysed by thymidine kinase: G9X63_03540.
dCMP => Deoxycytidine. dCMP + H2O <=> Deoxycytidine + Orthophosphate (R01664, EC 3.1.3.5). Catalysed by 5'/3'-nucleotidase: surE.
dCMP <=> dCDP. ATP + dCMP <=> ADP + dCDP (R01665, EC 2.7.4.25). Catalysed by CMP/dCMP kinase: G9X63_08275.
dTMP => Thymidine. dTMP + H2O <=> Thymidine + Orthophosphate (R01569, EC 3.1.3.5). Catalysed by 5'/3'-nucleotidase: surE.
Thymidine => dTMP. ATP + Thymidine <=> ADP + dTMP (R01567, EC 2.7.1.21). Catalysed by thymidine kinase: G9X63_03540.
dTTP => dTMP. dTTP + H2O <=> dTMP + Diphosphate (R11323, EC 3.6.1.-). Catalysed by nucleoside triphosphate pyrophosphatase: maf (G9X63_09160).
Adenosine <=> Adenine. Adenosine + Orthophosphate <=> Adenine + alpha-D-Ribose 1-phosphate (R01561, EC 2.4.2.1). Catalysed by purine-nucleoside/S-methyl-5'-thioadenosine phosphorylase / adenosine deaminase: pgeF.
Xanthosine 5'-phosphate => Xanthosine. Xanthosine 5'-phosphate + H2O <=> Xanthosine + Orthophosphate (R02719, EC 3.1.3.5). Catalysed by 5'/3'-nucleotidase: surE.
UTP => UMP. UTP + H2O <=> UMP + Diphosphate (R00662, EC 3.6.1.-). Catalysed by nucleoside triphosphate pyrophosphatase: maf.
CTP => CMP. CTP + H2O <=> CMP + Diphosphate (R00515, EC 3.6.1.-). Catalysed by nucleoside triphosphate pyrophosphatase: maf.
XTP => Xanthosine 5'-phosphate. XTP + H2O <=> Xanthosine 5'-phosphate + Diphosphate (R02720, EC 3.6.1.66). Catalysed by XTP/dITP diphosphohydrolase: rdgB (G9X63_02450).
dIDP <=> dITP. ATP + dIDP <=> ADP + dITP (R03530, EC 2.7.4.6). Catalysed by nucleoside-diphosphate kinase: G9X63_02425.
dITP => 2'-Deoxyinosine 5'-phosphate. dITP + H2O <=> 2'-Deoxyinosine 5'-phosphate + Diphosphate (R03531, EC 3.6.1.66). Catalysed by XTP/dITP diphosphohydrolase: rdgB.
2'-Deoxyinosine 5'-phosphate => Deoxyinosine. 2'-Deoxyinosine 5'-phosphate + H2O <=> Deoxyinosine + Orthophosphate (R12958, EC 3.1.3.5). Catalysed by 5'/3'-nucleotidase: surE.
IDP <=> ITP. ATP + IDP <=> ADP + ITP (R00722, EC 2.7.4.6). Catalysed by nucleoside-diphosphate kinase: G9X63_02425.
dAMP <=> dADP. ATP + dAMP <=> ADP + dADP (R01547, EC 2.7.4.3). Catalysed by adenylate kinase: G9X63_07780.
dAMP => Deoxyadenosine. dAMP + H2O <=> Deoxyadenosine + Orthophosphate (R02088, EC 3.1.3.5). Catalysed by 5'/3'-nucleotidase: surE.

[Modules complete in this genome]
Adenine ribonucleotide biosynthesis, IMP => ADP,ATP (M00049)
Guanine ribonucleotide biosynthesis, IMP => GDP,GTP (M00050)
Pyrimidine ribonucleotide biosynthesis, UMP => UDP/UTP,CDP/CTP (M00052)
Deoxyribonucleotide biosynthesis, ADP/GDP/CDP/UDP => dATP/dGTP/dCTP/dUTP (M00053)
